One subsystem of 262209.27 (emmamglass/ProbioticsAndWomensHealth), a genome-scale metabolic model of Janibacter melonis: 26 reactions and 32 genes.
The model file names no subsystems; reactions are grouped by the subsystem or pathway that their identifiers have in BiGG, VMH, KEGG or MetaCyc, so a group may be only a fragment of its pathway.
Gene identifiers with a prefix, such as jme:EEW87_012400, appear to be sequence matches in KEGG and can belong to other species.

- Chorismate ⇌ Isochorismate in the cytosol. Menf (EC 5.4.4.2, 5.4.99.6), encoded by jme:EEW87_012400.
- 2-Oxoglutarate + H+ + Isochorismate → 2-Succinyl-5-enolpyruvyl-6-hydroxy-3-cyclohexene-1-carboxylate + CO2 in the cytosol. Sephchc Synthase (EC 2.2.1.9), encoded by jme:EEW87_16740.
- 2-Succinyl-5-enolpyruvyl-6-hydroxy-3-cyclohexene-1-carboxylate → Pyruvate + SHCHC in the cytosol. 5-Enolpyruvoyl-6-Hydroxy-2-Succinylcyclohex-3-Ene-1-Carboxylate Pyruvate-Lyase [(1R,6R)-6-Hydroxy-2-Succinylcyclohexa-2,4-Diene-1-Carboxylate-Forming] (EC 4.2.99.20), encoded by clz:BIU88_10000.
- SHCHC → H2O + Succinylbenzoate in the cytosol. (1R,6R)-6-hydroxy-2-succinylcyclohexa-2,4-diene-1-carboxylate hydrolyase (2-succinylbenzoate-forming) (EC 4.2.1.113), encoded by jme:EEW87_012455.
- Succinylbenzoate + CoA + ATP → Succinylbenzoyl-CoA + PPi + AMP + H+ in the cytosol. O-Succinylbenzoate:CoA ligase (AMP-forming) (EC 6.2.1.26), encoded by jme:EEW87_012515.
- H+ + Succinylbenzoyl-CoA ⇌ 1,4-Dihydroxy-2-naphthoyl-CoA + H2O in the cytosol. Naphthoate Synthase (EC 4.1.3.36), encoded by jme:EEW87_012495.
- H2O + 1,4-Dihydroxy-2-naphthoyl-CoA → 1-4-Dihydroxy-2-naphthoate + CoA + H+ in the cytosol. 1,4-dihydroxy-2-naphthoyl-CoA hydrolase (EC 3.1.2.28), encoded by jme:EEW87_006740.
- 1-4-Dihydroxy-2-naphthoate + Phytyl diphosphate → Demethylphylloquinone + CO2 + PPi + 2 H+ in the cytosol. rxn04673 (EC 2.5.1.-), encoded by jme:EEW87_012520.
- Demethylphylloquinone + S-Adenosyl-L-methionine → Vitamin K1 + S-Adenosyl-homocysteine + H+ in the cytosol. rxn04674 (EC 2.1.1.163), encoded by mchi:AN480_12895 or mgg:MPLG2_0334 or opr:Ocepr_0305 or pagr:E2H98_10670 or nah:F5544_22815 or nas:GCU68_08655 or jme:EEW87_012395 or asg:FB03_08185.
- S-Adenosyl-L-methionine + 2-Polyprenyl-6-methoxy-1,4-benzoquinone ⇌ 2-Polyprenyl-3-methyl-6-methoxy-1,4-benzoquinone + S-Adenosyl-homocysteine + H+ in the cytosol. R08774 (EC 2.1.1.201), encoded by mchi:AN480_12895 or mgg:MPLG2_0334 or opr:Ocepr_0305 or pagr:E2H98_10670 or nah:F5544_22815 or nas:GCU68_08655 or jme:EEW87_012395 or asg:FB03_08185.
- 2dmmq7 + S-Adenosyl-L-methionine ⇌ mql7 + S-Adenosyl-homocysteine + H+ in the cytosol. S-Adenosyl-L-Methione:Demethylmenaquinone Methyltransferase (EC 2.1.1.163), encoded by mchi:AN480_12895 or mgg:MPLG2_0334 or opr:Ocepr_0305 or pagr:E2H98_10670 or nah:F5544_22815 or nas:GCU68_08655 or jme:EEW87_012395 or asg:FB03_08185.
- Demethylmenaquinol + S-Adenosyl-L-methionine ⇌ Menaquinol + S-Adenosyl-homocysteine + H+ in the cytosol. S-adenosyl-L-methione:demethylmenaquinol methyltransferase (EC 2.1.1.163), encoded by mchi:AN480_12895 or mgg:MPLG2_0334 or opr:Ocepr_0305 or pagr:E2H98_10670 or nah:F5544_22815 or nas:GCU68_08655 or jme:EEW87_012395 or asg:FB03_08185.
- 2-Octaprenyl-3-methyl-5-hydroxy-6-methoxy-1,4-benzoquinone + S-Adenosyl-L-methionine ⇌ Ubiquinone-8 + S-Adenosyl-homocysteine + 3 H+ in the cytosol. R05614 (EC 2.1.1.64), encoded by bmk:DM80_3387 or afs:AFR_41305 or dih:G7047_00325 or jme:EEW87_006805 or lgu:LG3211_4397.
- 2-Octaprenyl-6-hydroxyphenol + S-Adenosyl-L-methionine ⇌ 2-Octaprenyl-6-methoxyphenol + S-Adenosyl-homocysteine + H+ in the cytosol. S-Adenosyl-L-Methionine:3-(All-Trans-Octaprenyl)Benzene-1,2-Diol 2-O-Methyltransferase (EC 2.1.1.222), encoded by bmk:DM80_3387 or afs:AFR_41305 or dih:G7047_00325 or jme:EEW87_006805 or lgu:LG3211_4397.
- 3-Polyprenylcatechol + S-Adenosyl-L-methionine ⇌ 2-Polyprenyl-6-methoxyphenol + S-Adenosyl-homocysteine + H+ in the cytosol. S-Adenosyl-L-Methionine:3-Polyprenylcatechol 1-O-Methyltransferase; (EC 2.1.1.-, 2.1.1.222), encoded by bmk:DM80_3387 or afs:AFR_41305 or dih:G7047_00325 or jme:EEW87_006805 or lgu:LG3211_4397.
- 2-Polyprenyl-3-methyl-5-hydroxy-6-methoxy-1,4-benzoquinone + S-Adenosyl-L-methionine ⇌ Q + S-Adenosyl-homocysteine in the cytosol. R08781 (EC 2.1.1.114, 2.1.1.64), encoded by bmk:DM80_3387 or afs:AFR_41305 or dih:G7047_00325 or jme:EEW87_006805 or lgu:LG3211_4397.
- NADH + H+ + mql7 ⇌ NAD + Menaquinol in the cytosol. Nadh:Menaquinone Oxidoreductase (EC 1.6.5.2), encoded by pact:CA264_10595 or barb:AOA66_0603 or dat:HRM2_16600.
- 2-Octaprenyl-6-methoxy-1,4-benzoquinone + S-Adenosyl-L-methionine → 2-Octaprenyl-3-methyl-6-methoxy-1,4-benzoquinone + S-Adenosyl-homocysteine + H+ in the cytosol. rxn03397_c (EC 2.1.1.201), encoded by mchi:AN480_12895 or mgg:MPLG2_0334 or opr:Ocepr_0305 or pagr:E2H98_10670 or nah:F5544_22815 or nas:GCU68_08655 or jme:EEW87_012395 or asg:FB03_08185.
- L-Tyrosine + 2-Oxoglutarate ⇌ p-hydroxyphenylpyruvate + L-Glutamate in the cytosol. Tyrosine Transaminase (EC 2.6.1.1, 2.6.1.5, 2.6.1.57), encoded by jme:EEW87_006115 or cku:UL82_00420 or jme:EEW87_001300.
- O2 + p-hydroxyphenylpyruvate → CO2 + Homogentisate in the cytosol. 4-Hydroxyphenylpyruvate-Dioxygenase-Rxn.E (EC 1.13.11.27), encoded by jme:EEW87_004495.
- 2-Methyl-6-phytylquinol + S-Adenosyl-L-methionine → 2,3-Dimethyl-5-phytylquinol + S-Adenosyl-homocysteine + H+ in the cytosol. R07501 (EC 2.1.1.-, 2.1.1.295), encoded by scar:DWB96_02690.
- delta-Tocopherol + S-Adenosyl-L-methionine → beta-Tocopherol + S-Adenosyl-homocysteine + H+ in the cytosol. RXN-2562 (EC 2.1.1.95), encoded by cig:E7741_08695.
- gamma-Tocopherol + S-Adenosyl-L-methionine → Vitamin E + S-Adenosyl-homocysteine + H+ in the cytosol. S-adenosyl-L-methionine:gamma-tocopherol 5-O-methyltransferase (EC 2.1.1.95), encoded by cig:E7741_08695.
- 4-Hydroxybenzoyl-CoA + H2O → CoA + H+ + 4-Hydroxybenzoate in the cytosol. 4-Hydroxybenzoyl-CoA hydrolase (EC 3.1.2.23), encoded by mico:GDR74_09785.
- 4-Hydroxybenzoate + Farnesylfarnesylgeraniol → 3-Octaprenyl-4-hydroxybenzoate + PPi + H+ in the cytosol. All-Trans-Octaprenyl-Diphosphate:4-Hydroxybenzoate 3-Octaprenyltransferase (EC 2.5.1.-, 2.5.1.39), encoded by spho:C3E99_00240.
- Polyprenyl diphosphate + 4-Hydroxybenzoate ⇌ 4-Hydroxy-3-polyprenylbenzoate + PPi + H+ in the cytosol. Polyisopentenylpyrolinate:4-hydroxybenzoate nonaprenyltransferase (EC 2.5.1.-, 2.5.1.39), encoded by spho:C3E99_00240.

Genes: jme:EEW87_012515, jme:EEW87_012400, mchi:AN480_12895, mgg:MPLG2_0334, opr:Ocepr_0305, pagr:E2H98_10670, nah:F5544_22815, nas:GCU68_08655, jme:EEW87_012395, asg:FB03_08185, bmk:DM80_3387, afs:AFR_41305, dih:G7047_00325, jme:EEW87_006805, lgu:LG3211_4397, spho:C3E99_00240, jme:EEW87_012495, jme:EEW87_006115, cku:UL82_00420, jme:EEW87_001300, pact:CA264_10595, barb:AOA66_0603, dat:HRM2_16600, jme:EEW87_012455, jme:EEW87_006740, scar:DWB96_02690, jme:EEW87_16740, cig:E7741_08695, jme:EEW87_004495, clz:BIU88_10000, jme:EEW87_012520, mico:GDR74_09785

Subsystem: Ubiquinone and other terpenoid-quinone biosynthesis